One subsystem of . (ModelSEED/MicrobiomeNotebooks), a genome-scale metabolic model of Phocaeicola vulgatus ATCC 8482: 17 reactions and 19 genes.
The model file names no subsystems; reactions are grouped by the subsystem or pathway that their identifiers have in BiGG, VMH, KEGG or MetaCyc, so a group may be only a fragment of its pathway.

reaction | equation | compartment | EC | gene rule | PMID
chorismate:L-glutamine aminotransferase | L-Glutamine + Chorismate <-> L-Glutamate + ADC | cytosol | 2.6.1.85 | FDDJJK_21050 and FDDJJK_11495 | -
7,8-dihydropteroate:L-glutamate ligase (ADP-forming) | ATP + L-Glutamate + Dihydropteroate -> ADP + Phosphate + H+ + Dihydrofolate | cytosol | 6.3.2.12, 6.3.2.17 | FDDJJK_11980 and FDDJJK_11980 | -
Tetrahydrofolate:L-glutamate gamma-ligase (ADP-forming) | ATP + L-Glutamate + Tetrahydrofolate -> ADP + Phosphate + H+ + THF-L-glutamate | cytosol | 6.3.2.17 | FDDJJK_11980 | -
4-amino-4-deoxychorismate pyruvate-lyase | ADC -> Pyruvate + H+ + ABEE | cytosol | 4.1.3.38 | FDDJJK_11500 or FDDJJK_20870 | -
2-amino-4-hydroxy-6-hydroxymethyl-7,8-dihydropteridine-diphosphate:4-aminobenzoate 2-amino-4-hydroxydihydropteridine-6-methenyltransferase | ABEE + 2-Amino-4-hydroxy-6-hydroxymethyl-7-8-dihydropteridinediphosphate -> PPi + H+ + Dihydropteroate | cytosol | 2.5.1.15 | FDDJJK_02720 or FDDJJK_06095 or FDDJJK_17175 | -
2-amino-4-hydroxy-6-hydroxymethyl-7,8-dihydropteridine:4-aminobenzoate 2-amino-4-hydroxydihydropteridine-6-methenyltransferase | ABEE + 6-hydroxymethyl dihydropterin <-> H2O + Dihydropteroate | cytosol | 2.5.1.15 | FDDJJK_02720 or FDDJJK_06095 or FDDJJK_17175 | -
GTP 8,9-hydrolase | H2O + GTP -> Formamidopyrimidine nucleoside triphosphate | cytosol | 3.5.4.16 | FDDJJK_02455 | -
formamidopyrimidine nucleoside triphosphate amidohydrolase | H2O + Formamidopyrimidine nucleoside triphosphate <-> Formate + H+ + 2,5-Diaminopyrimidine nucleoside triphosphate | cytosol | 3.5.4.16 | FDDJJK_02455 | -
2,5-Diaminopyrimidine nucleoside triphosphate mutase | 2,5-Diaminopyrimidine nucleoside triphosphate <-> 2,5-Diamino-6-(5'-triphosphoryl-3',4'-trihydroxy-2'-oxopentyl)- amino-4-oxopyrimidine | cytosol | 3.5.4.16 | FDDJJK_02455 | -
2-Amino-4-hydroxy-6-(erythro-1,2,3-trihydroxypropyl) dihydropteridine triphosphate hydrolase | 2,5-Diamino-6-(5'-triphosphoryl-3',4'-trihydroxy-2'-oxopentyl)- amino-4-oxopyrimidine -> H2O + 7,8-Dihydroneopterin 3'-triphosphate | cytosol | 3.5.4.16 | FDDJJK_02455 or FDDJJK_17110 | -
2-Amino-4-hydroxy-6-(erythro-1,2,3-trihydroxypropyl) dihydropteridine triphosphate phosphohydrolase (alkaline optimum) | 3 H2O + 7,8-Dihydroneopterin 3'-triphosphate -> 3 Phosphate + 3 H+ + Dihydroneopterin | cytosol | 3.1.3.1 | FDDJJK_01895 or FDDJJK_03045 or FDDJJK_07765 or FDDJJK_13230 | -
2-amino-4-hydroxy-6-(D-erythro-1,2,3-trihydroxypropyl)-7,8-dihydropteridine glycolaldehyde-lyase | Dihydroneopterin <-> Glycolaldehyde + 6-hydroxymethyl dihydropterin | cytosol | 4.1.2.25 | FDDJJK_00025 | -
ATP:2-amino-4-hydroxy-6-hydroxymethyl-7,8-dihydropteridine 6'-pyrophosphotransferase | ATP + 6-hydroxymethyl dihydropterin -> AMP + H+ + 2-Amino-4-hydroxy-6-hydroxymethyl-7-8-dihydropteridinediphosphate | cytosol | 2.7.6.3 | FDDJJK_06095 or FDDJJK_17175 | -
7,8-dihydroneopterin 3'-triphosphate acetaldehyde-lyase (6-carboxy-5,6,7,8-tetrahydropterin and triphosphate-forming) | H2O + 7,8-Dihydroneopterin 3'-triphosphate <-> H+ + Acetaldehyde + Triphosphate + 2-amino-4-oxo-3,4,5,6,7,8-hexahydropteridine-6-carboxylate | cytosol | 4.1.2.50 | FDDJJK_10735 | -
6-carboxy-5,6,7,8-tetrahydropterin ammonia-lyase | H+ + 2-amino-4-oxo-3,4,5,6,7,8-hexahydropteridine-6-carboxylate -> NH3 + 2-amino-4-oxo-4,7-dihydro-3H-pyrrolo[2,3-d]pyrimidine-5-carboxylate | cytosol | 4.3.99.3 | FDDJJK_10740 | -
7-carboxy-7-carbaguanine:ammonia ligase (ADP-forming) | ATP + NH3 + 2-amino-4-oxo-4,7-dihydro-3H-pyrrolo[2,3-d]pyrimidine-5-carboxylate -> H2O + ADP + Phosphate + H+ + 7-Cyano-7-deazaguanine | cytosol | 6.3.4.20 | FDDJJK_11560 | -
7-aminomethyl-7-carbaguanine:NADP+ oxidoreductase | 2 NADP + Base Q <-> 2 NADPH + 3 H+ + 7-Cyano-7-deazaguanine | cytosol | 1.7.1.13 | FDDJJK_11565 | -

Subsystem: Folate biosynthesis